L-glutamine biosynthesis I in an organism or community that the file does not name
Subsystem of GCA_029023785.1 (dienerlab/2026_strain_course), a genome-scale metabolic model of an organism or community that the file does not name. It holds 3 reactions and 1 gene.

1. L-Glutamate:ammonia ligase (ADP-forming) (rxn00187_c0), EC 6.3.1.2
   ATP + NH3 + L-Glutamate => Phosphate + H+ + ADP + L-Glutamine  (cytosol)
   Genes: CP118955_1_1846
   KEGG R00253; MetaNetX MNXR100024

2. glutamine synthetase, putative (rxn31278_c0), EC 6.3.1.2
   ATP + NH3 + Undecaprenyl-diphospho-N-acetylmuramoyl-(N-acetylglucosamine)-L-alanyl-D-glutamyl-L-lysyl-D-alanyl-D-alanine => Phosphate + H+ + ADP + Undecaprenyl-diphospho-N-acetylmuramoyl-(N-acetylglucosamine)-L-alanyl-D-glutaminyl-L-lysyl-D-alanyl-D-alanine  (cytosol)
   Genes: CP118955_1_1846

3. glutamine synthetase, putative (rxn31279_c0), EC 6.3.1.2
   ATP + NH3 + Undecaprenyl-diphospho-N-acetylmuramoyl--N-acetylglucosamine-L-ala-D-glu-meso-2-6-diaminopimeloyl-D-ala-D-ala => Phosphate + H+ + ADP + Undecaprenyl-diphospho-N-acetylmuramoyl-(N-acetylglucosamine)-L-alanyl-D-glutaminyl-meso-2,6-diaminopimeloyl-D-alanyl-D-alanine  (cytosol)
   Genes: CP118955_1_1846